A KEGG organism pathway
Organism: Hydrogenophaga sp. PBC (Prokaryotes > Bacteria > Betaproteobacteria > Hydrogenophaga)
Genes are placed on KEGG's reference pathway by orthology. The organism may not use every step.

## Reaction sequence 1 (genes listed for only part of it)
Step 1: D-Erythrose 4-phosphate <=> 4-Phospho-D-erythronate. Reaction R01825. No gene is listed for this step.
Step 2: 4-Phospho-D-erythronate <=> 2-Oxo-3-hydroxy-4-phosphobutanoate. Reaction R04210. No gene is listed for this step.
Step 3: 2-Oxo-3-hydroxy-4-phosphobutanoate <=> O-Phospho-4-hydroxy-L-threonine. O-Phospho-4-hydroxy-L-threonine + 2-Oxoglutarate <=> 2-Oxo-3-hydroxy-4-phosphobutanoate + L-Glutamate (R05085, EC 2.6.1.52). Catalysed by phosphoserine aminotransferase: Q5W_06485.
Step 4: O-Phospho-4-hydroxy-L-threonine => 2-Amino-3-oxo-4-phosphonooxybutyrate. O-Phospho-4-hydroxy-L-threonine + NAD+ <=> 2-Amino-3-oxo-4-phosphonooxybutyrate + NADH + H+ (R05681, EC 1.1.1.262). Catalysed by 4-hydroxythreonine-4-phosphate dehydrogenase: Q5W_02355.
Step 5: 2-Amino-3-oxo-4-phosphonooxybutyrate => 3-Amino-2-oxopropyl phosphate. 2-Amino-3-oxo-4-phosphonooxybutyrate <=> 3-Amino-2-oxopropyl phosphate + CO2 (R07406, EC 1.1.1.262). Catalysed by 4-hydroxythreonine-4-phosphate dehydrogenase: Q5W_02355.
Step 6: 3-Amino-2-oxopropyl phosphate => Pyridoxine phosphate. 3-Amino-2-oxopropyl phosphate + 1-Deoxy-D-xylulose 5-phosphate <=> Pyridoxine phosphate + Orthophosphate + 2 H2O (R05838, EC 2.6.99.2). Catalysed by pyridoxine 5-phosphate synthase: Q5W_14810.
Step 7: Pyridoxine phosphate => Pyridoxal phosphate. Pyridoxine phosphate + Oxygen <=> Hydrogen peroxide + Pyridoxal phosphate (R00278, EC 1.4.3.5). Catalysed by pyridoxamine 5'-phosphate oxidase: Q5W_14415.

## Further reactions
O-Phospho-4-hydroxy-L-threonine => 4-Hydroxy-L-threonine. O-Phospho-4-hydroxy-L-threonine + H2O <=> 4-Hydroxy-L-threonine + Orthophosphate (R05086, EC 4.2.3.1). Catalysed by threonine synthase: Q5W_08675.
Pyridoxine <=> Pyridoxal. Pyridoxine + NADP+ <=> Pyridoxal + NADPH + H+ (R01708, EC 1.1.1.65). Catalysed by pyridoxine 4-dehydrogenase: Q5W_23920.
Pyridoxine <=> Pyridoxal. Pyridoxine + Oxygen <=> Pyridoxal + Hydrogen peroxide (R01711, EC 1.4.3.5). Catalysed by pyridoxamine 5'-phosphate oxidase: Q5W_14415.
Pyridoxamine phosphate => Pyridoxal phosphate. Pyridoxamine phosphate + H2O + Oxygen <=> Pyridoxal phosphate + Ammonia + Hydrogen peroxide (R00277, EC 1.4.3.5). Catalysed by pyridoxamine 5'-phosphate oxidase: Q5W_14415.
Pyridoxamine <=> Pyridoxal. Pyridoxamine + H2O + Oxygen <=> Pyridoxal + Ammonia + Hydrogen peroxide (R01710, EC 1.4.3.5). Catalysed by pyridoxamine 5'-phosphate oxidase: Q5W_14415.

Name of this pathway: Vitamin B6 metabolism - Hydrogenophaga sp. PBC
KEGG pathway hyb00750
Class: Metabolism > Metabolism of cofactors and vitamins
